. (ModelSEED/MicrobiomeNotebooks), a genome-scale metabolic model of Dorea formicigenerans ATCC 27755: subsystems with one or two reactions
The model file names no subsystems; reactions are grouped by the subsystem or pathway that their identifiers have in BiGG, VMH, KEGG or MetaCyc, so a group may be only a fragment of its pathway.

methylglyoxal degradation VI
1. (R)-Propane-1,2-diol:NAD+ oxidoreductase (rxn02209_c0), EC 1.1.1.77
   NAD + (R)-1,2-Propanediol <-> NADH + H+ + D-Lactaldehyde  (cytosol)
   Genes: PEIHBN_06355

Benzoate degradation
1. (S)-3-Hydroxybutanoyl-CoA:NADP+ oxidoreductase (rxn01452_c0), EC 1.1.1.157
   NADPH + H+ + Acetoacetyl-CoA -> NADP + (S)-3-Hydroxybutyryl-CoA  (cytosol)
   Genes: PEIHBN_08715
2. 4-Carboxymuconolactone carboxy-lyase (rxn02483_c0), EC 4.1.1.44
   H+ + 4-Carboxymuconolactone -> CO2 + 3-oxoadipate-enol-lactone  (cytosol)
   Genes: PEIHBN_03540 or PEIHBN_11660

S-adenosyl-L-methionine cycle I
1. S-ribosylhomocysteine lyase (rxn05958_c0), EC 4.4.1.21
   S-Ribosylhomocysteine -> Homocysteine + 4-5-dihydroxy-2-3-pentanedione  (cytosol)
   Genes: PEIHBN_06835

(aminomethyl)phosphonate degradation
1. diphosphate phosphohydrolase (rxn00001_c0), EC 3.6.1.1
   H2O + PPi -> 2 Phosphate + H+  (cytosol)
   Genes: PEIHBN_06415

L-lysine biosynthesis I
1. L-Aspartate-4-semialdehyde hydro-lyase (adding pyruvate and cyclizing) (rxn01644_c0), EC 4.2.1.52
   Pyruvate + L-Aspartate4-semialdehyde -> 2 H2O + H+ + Dihydrodipicolinate  (cytosol)
   Genes: PEIHBN_09335

Lipoic acid metabolism
1. ATP:lipoate adenylyltransferase (rxn07584_c0), EC 2.7.7.63
   ATP + Lipoate -> PPi + Lipoyl-AMP  (cytosol)
   Genes: PEIHBN_00200
2. ATP:lipoate adenylyltransferase (rxn15699_c0), EC 2.7.7.63
   ATP + (R)-Lipoic acid -> PPi + Lipoyl-AMP  (cytosol)
   Genes: PEIHBN_00200

Biotin metabolism
1. Biotin:CoA ligase (AMP-forming) (rxn00792_c0), EC 6.2.1.11, 6.3.4.10, 6.3.4.11
   ATP + BIOT -> PPi + Biotinyl-5-AMP  (cytosol)
   Genes: PEIHBN_13855
2. Biotinyl-5'-AMP:apo-[carboxylase] ligase (AMP-forming) (rxn06864_c0), EC 6.3.4.10, 6.3.4.11, 6.3.4.15
   Biotinyl-5-AMP + Apo-[carboxylase] <-> AMP + H+ + Holo-[carboxylase]  (cytosol)
   Genes: PEIHBN_13855

superpathway of chorismate metabolism
1. GTP 7,8-8,9-dihydrolase (rxn00299_c0), EC 3.5.4.16
   H2O + GTP -> Formate + H+ + 7,8-Dihydroneopterin 3'-triphosphate  (cytosol)
   Genes: PEIHBN_12225

Nitrogen metabolism
1. ammonia:NAD+ oxidoreductase (rxn00109_c0), EC 1.7.1.10, 1.7.99.1
   H2O + NAD + NH3 <-> NADH + 2 H+ + Hydroxylamine  (cytosol)
   Genes: PEIHBN_03515
2. carbamate hydro-lyase (rxn05064_c0), EC 3.5.1.110, 4.2.1.104
   2 H+ + Carbamate -> CO2 + NH3  (cytosol)

Ubiquinone and other terpenoid-quinone biosynthesis
1. L-Tyrosine:2-oxoglutarate aminotransferase (rxn00527_c0), EC 2.6.1.1, 2.6.1.5, 2.6.1.57
   2-Oxoglutarate + L-Tyrosine <-> L-Glutamate + p-hydroxyphenylpyruvate  (cytosol)
   Genes: PEIHBN_00595 or PEIHBN_06685 or PEIHBN_11140 or PEIHBN_11140 or PEIHBN_00595 or PEIHBN_11135
2. chorismate pyruvate-lyase (4-hydroxybenzoate-forming) (rxn00966_c0), EC 4.1.3.40
   Chorismate -> Pyruvate + 4-Hydroxybenzoate  (cytosol)
   Genes: PEIHBN_01495

rubber biosynthesis
1. Farnesyl diphosphate:Isopentenyl diphosphate farnesyl cistransferase (rxn03843_c0), EC 2.5.1.-
   Isopentenyldiphosphate + Farnesyldiphosphate -> PPi + H+ + trans,trans,cis-Geranylgeranyl diphosphate  (cytosol)
   Genes: PEIHBN_09240

Butanoate metabolism
1. rxn02527 (rxn02527_c0), EC 1.1.1.-
   NADH + H+ + Butanal -> NAD + n-Butanol  (cytosol)
   Genes: PEIHBN_06485
2. Acetoacetate:CoA ligase (AMP-forming) (rxn00988_c0), EC 6.2.1.16
   ATP + CoA + Acetoacetate -> PPi + AMP + H+ + Acetoacetyl-CoA  (cytosol)
   Genes: PEIHBN_05610 or PEIHBN_09400 or PEIHBN_09990 or PEIHBN_10000

glycerol degradation V
1. Phosphoenolpyruvate:glycerone phosphotransferase (rxn00745_c0), EC 2.7.1.121
   Phosphoenolpyruvate + Glycerone <-> Pyruvate + Glycerone-phosphate  (cytosol)
   Genes: PEIHBN_00835 or PEIHBN_09840

Glutathione metabolism
1. L-cysteinylglycine dipeptidase (rxn00650_c0), EC 3.4.11.1, 3.4.11.2, 3.4.11.23
   H2O + Cys-Gly <-> Glycine + L-Cysteine  (cytosol)
   Genes: PEIHBN_00220 or PEIHBN_00235 or PEIHBN_10835 or PEIHBN_07370

adenosylcobalamin biosynthesis II (aerobic)
1. S-adenosyl-L-methionine:uroporphyrinogen-III C-methyltransferase (rxn05005_c0), EC 2.1.1.107
   S-Adenosyl-L-methionine + UroporphyrinogenIII <-> S-Adenosyl-homocysteine + H+ + Precorrin 1  (cytosol)
   Genes: PEIHBN_04610
2. S-adenosyl-L-methionine:precorrin-1 C-methyltransferase (rxn05006_c0), EC 2.1.1.107
   S-Adenosyl-L-methionine + Precorrin 1 <-> S-Adenosyl-homocysteine + Precorrin 2  (cytosol)
   Genes: PEIHBN_04610

D-Alanine metabolism
1. alanine racemase (rxn00283_c0), EC 5.1.1.1
   L-Alanine <-> D-Alanine  (cytosol)
   Genes: PEIHBN_07915
2. D-AlanineD-Alanine ligase (ADP-forming) (rxn00851_c0), EC 6.3.2.4
   ATP + 2 D-Alanine -> ADP + Phosphate + H+ + Ala-Ala  (cytosol)
   Genes: PEIHBN_13295

aerobic respiration I (cytochrome c)
1. dihydronicotinamide adenine dinucleotide-coenzyme Q reductase (rxn08975_c0), EC 1.6.5.2, 1.6.5.3, 1.6.5.9
   NADH + H+ + Ubiquinone-8 -> NAD + Ubiquinol-8  (cytosol)
   Genes: PEIHBN_05470
2. fumarate reductase complex (i.e. FRD, involved in anaerobic respiration, repressed in aerobic respiration) (rxn09272_c0), EC 1.3.5.1, 1.3.99.1
   Succinate + Ubiquinone-8 -> Fumarate + Ubiquinol-8  (cytosol)
   Genes: PEIHBN_03625 and PEIHBN_03620 and PEIHBN_03625 and PEIHBN_03620

ophiobolin F biosynthesis
1. geranylgeranyl-diphosphate:isopentenyl-diphosphate transtransferase (rxn05287_c0), EC 2.5.1.81
   Isopentenyldiphosphate + Geranylgeranyl diphosphate -> PPi + H+ + pendp  (cytosol)
   Genes: PEIHBN_07270

Sulfur metabolism
1. adenosine 3',5'-bisphosphate,sulfite:oxidized-thioredoxin oxidoreductase (3'-phosphoadenosine-5'-phosphosulfate -forming) (rxn05239_c0), EC 1.8.4.8
   3-phosphoadenylylsulfate + trdrd -> Adenosine 3-5-bisphosphate + H+ + Sulfite + trdox  (cytosol)
   Genes: PEIHBN_03960 or PEIHBN_04575 or PEIHBN_05460 or PEIHBN_05480 or PEIHBN_09085 or PEIHBN_09810 or PEIHBN_14515

Selenocompound metabolism
1. ATP:selenide, water phosphotransferase (rxn02569_c0), EC 2.7.9.3
   H2O + ATP + Selenide -> Phosphate + AMP + 2 H+ + Selenophosphate  (cytosol)
   Genes: PEIHBN_01720

Inositol phosphate metabolism
1. 2,4,6/3,5-Pentahydroxycyclohexanone hydro-lyase (rxn02007_c0), EC 4.2.1.44
   2-Inosose -> H2O + DKDI  (cytosol)
   Genes: PEIHBN_04475
2. 1D-myo-Inositol 1-phosphate phosphohydrolase (rxn00881_c0), EC 3.1.3.25
   Inositol 1-phosphate + H2O -> L-Inositol + Phosphate  (cytosol)

long-chain fatty acid activation
1. acyl-coenzyme A ligase (rxn09449_c0), EC 6.2.1.3
   ATP + CoA + ocdca -> PPi + AMP + H+ + strcoa  (cytosol)
   Genes: PEIHBN_05610 or PEIHBN_09400 or PEIHBN_09990 or PEIHBN_10000
2. acyl-coenzyme A ligase (rxn05736_c0), EC 6.2.1.3
   ATP + CoA + Myristic acid -> PPi + AMP + H+ + Myristoyl-CoA  (cytosol)
   Genes: PEIHBN_05610 or PEIHBN_09400 or PEIHBN_09990 or PEIHBN_10000

Carbon fixation pathways in prokaryotes
1. Succinate:(acceptor) oxidoreductase (rxn00288_c0), EC 1.3.99.1
   FAD + Succinate + H+ -> Fumarate + FADH2  (cytosol)
   Genes: PEIHBN_03625 and PEIHBN_03620

superpathway of histidine, purine, and pyrimidine biosynthesis
1. (S)-dihydroorotate:quinone oxidoreductase (rxn08335_c0), EC 1.3.3.1, 1.3.5.2
   S-Dihydroorotate + Ubiquinone-8 -> Orotate + Ubiquinol-8  (cytosol)
   Genes: PEIHBN_11380

Lipopolysaccharide biosynthesis
1. (R)-3-Hydroxytetradecanoly-[acyl-carrier-protein]:UDP-N-acetyl-glucosamine 3-O-(3-hydroxytetradecanoyl)transferase (rxn06729_c0), EC 2.3.1.129
   UDP-N-acetylglucosamine + H+ + HMA -> UDP-3-O-(beta-hydroxymyristoyl)-N-acetylglucosamine + ACP  (cytosol)
   Genes: PEIHBN_05620 or PEIHBN_07970 or PEIHBN_13460

9-decynoate biosynthesis
1. acyl-[acyl-carrier-protein] synthetase  (n-C10:0) (rxn08021_c0), EC 6.2.1.20
   ATP + Decanoate + ACP -> PPi + AMP + H+ + Decanoyl-ACP  (cytosol)
   Genes: PEIHBN_05620 or PEIHBN_07970 or PEIHBN_13460

muropeptide degradation
1. L-alanyl-gamma-glutamate epimerase (rxn08100_c0), EC 5.1.1.-, 5.1.1.20
   L-alanine-D-glutamate <-> L-alanine-L-glutamate  (cytosol)
   Genes: PEIHBN_08315

sedoheptulose bisphosphate bypass
1. ATP:Sedoheptulose 7-phosphate 1-phosphotransferase (rxn01343_c0), EC 2.7.1.11
   ATP + Sedoheptulose7-phosphate -> ADP + H+ + Sedoheptulose 1,7-bisphosphate  (cytosol)
   Genes: PEIHBN_12110 or PEIHBN_13225 or PEIHBN_14160

lactate biosynthesis (archaea)
1. RXN-8075 (rxn24594_c0)
   Glyceraldehyde3-phosphate -> Phosphate + enolaldehyde  (cytosol)
   Genes: PEIHBN_08160

thiazole biosynthesis II (aerobic bacteria)
1. thiazole synthase (rxn27289_c0), EC 2.8.1.10
   1-deoxy-D-xylulose5-phosphate + Iminoglycine + C-terminal Gly-NH-CH(2)-C(O)SH residue -> 2 H2O + H+ + (2R,5Z)-4-methyl-5-[2-(phosphonatooxy)ethylidene]-2,5-dihydro-1,3-thiazole-2-carboxylate + C-terminal Gly-Gly residue  (cytosol)
   Genes: PEIHBN_10030
2. ATP:[ThiS] adenylyltransferase (rxn25839_c0), EC 2.7.7.73, 2.7.7.M15
   ATP + C-terminal Gly-Gly residue -> PPi + Adenylated-ThiS-Proteins  (cytosol)
   Genes: PEIHBN_04585

cytidylyl molybdenum cofactor biosynthesis
1. molybdenum cofactor cytidylyltransferase (rxn26361_c0), EC 2.7.7.76
   CTP + Mo-molybdopterin <-> PPi + MCD  (cytosol)
   Genes: PEIHBN_00395 or PEIHBN_13525

pyruvate fermentation to acetate and lactate I
1. pyruvate:NAD+ 2-oxidoreductase (CoA-acetylating) (rxn00154_c0), EC 1.2.1.-, 1.2.1.M10, 1.2.4.1
   NAD + CoA + Pyruvate -> NADH + CO2 + Acetyl-CoA  (cytosol)
   Genes: PEIHBN_00205

methanogenesis from methanol
1. [methyl-Co(III) methanol-specific corrinoid protein]:coenzyme M methyltransferase (rxn24607_c0), EC 2.1.1.246
   CoM + METHYL-MTAC <-> H+ + Methyl CoM + Co(I)FeSP  (cytosol)
   Genes: PEIHBN_10575

methanogenesis from methylamine
1. [methyl-Co(III) methylamine-specific corrinoid protein]:coenzyme M methyltransferase (rxn24609_c0), EC 2.1.1.247
   CoM + Methylated-MtmC-Proteins <-> H+ + Methyl CoM + MtmC-Proteins  (cytosol)
   Genes: PEIHBN_10580

methanogenesis from trimethylamine
1. RXN-8103 (rxn24613_c0), EC 2.1.1.247
   CoM + Methylated-MttC-Proteins <-> H+ + Methyl CoM + MttC-Proteins  (cytosol)
   Genes: PEIHBN_10580

methanogenesis from dimethylamine
1. RXN-8101 (rxn24611_c0), EC 2.1.1.247
   CoM + Methylated-MtbC-Proteins <-> H+ + Methyl CoM + MtbC-Proteins  (cytosol)
   Genes: PEIHBN_10580

superpathway of branched chain amino acid biosynthesis
1. (R)-2,3-Dihydroxy-3-methylbutanoate:NADP+ oxidoreductase (isomerizing) (rxn15466_c0), EC 1.1.1.86
   NADP + (2R)-2,3-dihydroxy-3-methylbutanoate <-> NADPH + H+ + (2S)-2-hydroxy-2-methyl-3-oxobutanoate  (cytosol)
   Genes: PEIHBN_08680 or PEIHBN_08680

ATP biosynthesis
1. F(1)-ATPase (rxn08173_c0), EC 3.6.3.14, 7.1.2.2
   ADP [cytosol] + Phosphate [cytosol] + 4 H+ [extracellular] <-> H2O [cytosol] + ATP [cytosol] + 3 H+ [cytosol]
   Genes: PEIHBN_00610 or PEIHBN_14420 or PEIHBN_00635 or PEIHBN_14410 or PEIHBN_00630 or PEIHBN_14415 or PEIHBN_00605 or PEIHBN_14400 or PEIHBN_00615 or PEIHBN_14395 or PEIHBN_14405 or PEIHBN_00620 or PEIHBN_14390 or PEIHBN_14425 or PEIHBN_00625 or PEIHBN_14385

thiamine diphosphate biosynthesis I (E. coli)
1. thiamin phosphate synthase (rxn23043_c0), EC 2.5.1.3
   2 H+ + 4-Amino-2-methyl-5-diphosphomethylpyrimidine + (2R,5Z)-4-methyl-5-[2-(phosphonatooxy)ethylidene]-2,5-dihydro-1,3-thiazole-2-carboxylate -> CO2 + PPi + Thiamine phosphate  (cytosol)
   Genes: PEIHBN_12130

bis(guanylyl molybdenum cofactor) biosynthesis
1. [c0] (rxn41683_c0)
   H+ + Molybdopterin + Mo-molybdopterin <-> H2O + bis(molybdenum cofactor)  (cytosol)
   Genes: PEIHBN_01940
2. [c0] (rxn44539_c0), EC 2.7.7.77
   2 GTP + bis(molybdenum cofactor) <-> 2 PPi + bis(guanylyl molybdopterin) cofactor  (cytosol)
   Genes: PEIHBN_01940

thiazole biosynthesis I (facultative anaerobic bacteria)
1. [c0] (rxn42709_c0), EC 4.1.99.19
   NADPH + S-Adenosyl-L-methionine + L-Tyrosine -> NADP + L-Methionine + p-Cresol + 5'-Deoxyadenosine + Iminoglycine  (cytosol)
   Genes: PEIHBN_10025
2. [c0] (rxn43837_c0)
   C15812 + Adenylated-ThiS-Proteins + 2 Reducedferredoxin -> AMP + Sulfur-Carrier-Proteins-ThiI + C-terminal Gly-NH-CH(2)-C(O)SH residue + 2 Oxidizedferredoxin  (cytosol)
   Genes: PEIHBN_05865

guanylyl molybdenum cofactor biosynthesis
1. MobA (rxn26021_c0), EC 2.7.7.77
   GTP + Mo-molybdopterin <-> PPi + MGD  (cytosol)
   Genes: PEIHBN_01940

methylerythritol phosphate pathway I
1. [c0] (rxn43581_c0), EC 1.17.7.3
   H2O + 1-Hydroxy-2-methyl-2-butenyl 4-diphosphate + Oxidized-flavodoxins <-> 2 H+ + 2-C-methyl-D-erythritol2-4-cyclodiphosphate + Reduced-flavodoxins  (cytosol)
   Genes: PEIHBN_11110

UDP-N-acetyl-beta-L-fucosamine biosynthesis
1. UDP-2-acetamido-2,6-dideoxy-beta-L-talose 2-epimerase (rxn40418_c0), EC 5.1.3.28
   UDP-2-acetamido-2,6-dideoxy-beta-L-talose <-> UDP-2-acetamido-2,6-dideoxy-L-galactose(2-)  (cytosol)
   Genes: PEIHBN_02610

Entner-Doudoroff pathway III (semi-phosphorylative)
1. RXN-3443 (rxn23850_c0), EC 1.2.1.3
   H2O + NAD + Glyceraldehyde3-phosphate -> NADH + 2 H+ + 3-Phosphoglycerate  (cytosol)
   Genes: PEIHBN_03335

thioredoxin pathway
1. NADPH-thioredoxin reductase (rxn27318_c0), EC 1.8.1.9
   NADP + Red-Thioredoxin <-> NADPH + H+ + Ox-Thioredoxin  (cytosol)
   Genes: PEIHBN_05485 or PEIHBN_09090 or PEIHBN_09815

glycogen degradation I
1. maltodextrin phosphorylase (rxn26127_c0), EC 2.4.1.1
   Phosphate + Maltotetraose <-> Glucose-1-phosphate + Amylotriose  (cytosol)
   Genes: PEIHBN_07675 or PEIHBN_14800

thiazole component of thiamine diphosphate biosynthesis I
1. cysteine:[ThiI sulfur-carrier protein]-L-cysteine sulfurtransferase desulfurase (rxn45692_c0)
   L-Cysteine + Sulfur-Carrier-Proteins-ThiI -> L-Alanine + C15812  (cytosol)
   Genes: PEIHBN_01740 or PEIHBN_08190

tetrahydromethanopterin biosynthesis
1. [c0] (rxn46469_c0), EC 4.3.2.-
   4-(beta-D-ribofuranosyl)-N-succinylaminobenzene 5'-phosphate <-> Fumarate + (1S)-1-(4-aminophenyl)-1,4-anhydro-5-O-phosphonato-D-ribitol  (cytosol)
   Genes: PEIHBN_09120

Lysine degradation
1. 6-Amino-2-oxohexanoate cyclation (rxn02916_c0)
   2-Oxo-6-aminocaproate -> H2O + H+ + delta1-Piperideine-2-carboxylate  (cytosol)

Tryptophan metabolism
1. rxn02989 (rxn02989_c0)
   2-Amino-3-carboxymuconate semialdehyde -> H2O + Quinolinate  (cytosol)

aminopropanol phosphate biosynthesis II
1. L-2-amino-3-oxobutanoate decarboxylation (spontaneous) (rxn02666_c0)
   H+ + L-2-Amino-acetoacetate -> CO2 + Aminoacetone  (cytosol)

L-lysine degradation VII
1. RXN-8243 (rxn24718_c0)
   H2O2 + 2-Oxo-6-aminocaproate -> H2O + CO2 + 5-Aminopentanoate  (cytosol)

coenzyme M biosynthesis I
1. sulfomethyl thiazolidine synthase (rxn10603_c0)
   Sulfoacetaldehyde + L-Cysteine -> 2-(sulfomethyl)thiazolidine-4-carboxylic acid + H2O  (cytosol)
2. coenzyme M synthase (rxn10479_c0)
   sulfoethylcysteine + H2O -> NH3 + Pyruvate + CoM  (cytosol)

Tyrosine metabolism
1. L-tyrosine carboxy-lyase (tyramine-forming) (rxn00529_c0), EC 4.1.1.25, 4.1.1.28
   H+ + L-Tyrosine -> Tyramine + CO2  (cytosol)

1D-myo-inositol hexakisphosphate biosynthesis III (Spirodela polyrrhiza)
1. ATP:1D-myo-inositol 3-phosphotransferase (rxn05038_c0), EC 2.7.1.64
   ATP + L-Inositol -> Inositol 3-phosphate + ADP + H+  (cytosol)

archaetidylinositol biosynthesis
1. rxn44994_c0, EC 2.7.8.39
   Inositol 3-phosphate + 5'-O-[({[(2S)-2,3-bis{[(3R,7R,11R)-3,7,11,15-tetramethylhexadecyl]oxy}propoxy]phosphinato}oxy)phosphinato]cytidine -> CMP + H+ + (2S)-2,3-bis{[(3R,7R,11R)-3,7,11,15-tetramethylhexadecyl]oxy}propyl (1S,2R,3S,4S,5R,6R)-2,3,4,6-tetrahydroxy-5-(phosphonatooxy)cyclohexyl phosphate  (cytosol)
2. rxn47256_c0
   H2O + (2S)-2,3-bis{[(3R,7R,11R)-3,7,11,15-tetramethylhexadecyl]oxy}propyl (1S,2R,3S,4S,5R,6R)-2,3,4,6-tetrahydroxy-5-(phosphonatooxy)cyclohexyl phosphate -> Phosphate + 2,3-O-diphytanyl-sn-glycero-1-phospho-myo-inositol  (cytosol)